UTI89 (AuReMe/MeneVal): pyruvate fermentation to hexanol (engineered)
Organism: an organism or community that the file does not name
6 reactions and 9 genes.

1. putative electron transport protein YccM (PYRUFLAVREDUCT-RXN)
   2 an oxidized ferredoxin [iron-sulfur] cluster + pyruvate + CoA <-> acetyl-CoA + CO2 + 2 a reduced ferredoxin [iron-sulfur] cluster + H+  (cytosol)
   Genes: UTI89_C1055

2. acetyl-CoA acetyltransferase (ACETYL-COA-ACETYLTRANSFER-RXN)
   2 acetyl-CoA <-> CoA + acetoacetyl-CoA  (cytosol)
   Genes: (UTI89_C4430) or (UTI89_C3247) or (UTI89_C2626) or (UTI89_C2506)

3. putative enzyme (RXN-11662)
   (S)-3-hydroxybutanoyl-CoA + NAD+ <-> acetoacetyl-CoA + NADH + H+  (cytosol)
   Genes: (UTI89_C2625) or (UTI89_C4431) or (UTI89_C2220)

4. acetyl-CoA acetyltransferase (RXN-12565)
   butanoyl-CoA + acetyl-CoA <-> 3-oxohexanoyl-CoA + CoA  (cytosol)
   Genes: (UTI89_C4430) or (UTI89_C2506) or (UTI89_C2626) or (UTI89_C3247)

5. putative enzyme (RXN-12570)
   (S)-3-hydroxyhexanoyl-CoA + NAD+ <-> 3-oxohexanoyl-CoA + NADH + H+  (cytosol)
   Genes: (UTI89_C2625) or (UTI89_C4431) or (UTI89_C2220)

6. (S)-3-hydroxybutanoyl-CoA dehydrogenase (RXN-11667)
   (S)-3-hydroxybutanoyl-CoA <-> H2O + crotonyl-CoA  (cytosol)
   Genes: (UTI89_C2625) or (UTI89_C4622)

Genes: UTI89_C4430, UTI89_C3247, UTI89_C2626, UTI89_C2506, UTI89_C1055, UTI89_C2625, UTI89_C4431, UTI89_C2220, UTI89_C4622